AGORA2 Acinetobacter baumannii AB 908 12: Naphthalene degradation
Organism: Acinetobacter baumannii AB 908 12
4 reactions and 3 genes.

1. salicylate,NADH:oxygen oxidoreductase, EC 1.14.13.1
   4-Hydroxymethylsalicylate + 2 proton + Nicotinamide adenine dinucleotide - reduced + O2 → 4-Hydroxymethylcatechol + Carbon dioxide + Water + Nicotinamide adenine dinucleotide  (cytosol)
   Genes: B762_RS19940 or B762_RS0101405

2. salicylate,NADH:oxygen oxidoreductase, EC 1.14.13.1
   2 proton + m-Cresotic acid + Nicotinamide adenine dinucleotide - reduced + O2 → 4-Methylcatechol + Carbon dioxide + Water + Nicotinamide adenine dinucleotide  (cytosol)
   Genes: B762_RS0101405 or B762_RS19940

3. Acetyl-CoA:acetoacetyl-CoA transferase, alpha subunit (EC 2.8.3.8), EC 2.8.3.-
   Naphthyl-2-methyl-succinic acid + Succinyl-CoA ⇌ Naphthyl-2-methyl-succinyl-CoA + Succinate  (cytosol)
   Genes: B762_RS0117310 and unknown gene

4. salicylate,NADH:oxygen oxidoreductase, EC 1.14.13.1
   3-Methylsalicylate + 2 proton + Nicotinamide adenine dinucleotide - reduced + O2 → 3-Methylcatechol + Carbon dioxide + Water + Nicotinamide adenine dinucleotide  (cytosol)
   Genes: B762_RS19940 or B762_RS0101405